One subsystem of GCA_000297775.1 (dienerlab/2026_strain_course), a genome-scale metabolic model of an organism or community that the file does not name: 17 reactions and 1 gene.

1. Phsophatidyl-L-serine carboxy-lyase, EC 4.1.1.65
   H+ + ps_BS -> CO2 + Phosphatidylethanolamine  (cytosol)
   Genes: JH815513_1_140

2. Phosphatidylserine decarboxylase (n-C12:0), EC 4.1.1.65
   2 H+ + phosphatidylserine didodecanoyl -> CO2 + phosphatidylethanolamine didodecanoyl  (cytosol)
   Genes: JH815513_1_140

3. Phosphatidylserine decarboxylase (n-C14:0), EC 4.1.1.65
   2 H+ + phosphatidylserine ditetradecanoyl -> CO2 + phosphatidylethanolamine ditetradecanoyl  (cytosol)
   Genes: JH815513_1_140

4. Phosphatidylserine decarboxylase (n-C14:1), EC 4.1.1.65
   2 H+ + phosphatidylserine ditetradec-7-enoyl -> CO2 + phosphatidylethanolamine ditetradec-7-enoyl  (cytosol)
   Genes: JH815513_1_140

5. Phosphatidylserine decarboxylase (n-C16:0), EC 4.1.1.65
   2 H+ + phosphatidylserine dihexadecanoyl -> CO2 + phosphatidylethanolamine dihexadecanoyl  (cytosol)
   Genes: JH815513_1_140

6. Phosphatidylserine decarboxylase (n-C16:1), EC 4.1.1.65
   2 H+ + phosphatidylserine dihexadec-9-enoyl -> CO2 + phosphatidylethanolamine dihexadec-9enoyl  (cytosol)
   Genes: JH815513_1_140

7. Phosphatidylserine decarboxylase (n-C18:0), EC 4.1.1.65
   2 H+ + phosphatidylserine dioctadecanoyl -> CO2 + phosphatidylethanolamine dioctadecanoyl  (cytosol)
   Genes: JH815513_1_140

8. Phosphatidylserine decarboxylase (n-C18:1), EC 4.1.1.65
   2 H+ + phosphatidylserine dioctadec-11-enoyl -> CO2 + phosphatidylethanolamine dioctadec-11-enoyl  (cytosol)
   Genes: JH815513_1_140

9. Phosphatidylserine decarboxylase (Ecoli), EC 4.1.1.65
   H+ + phosphatidylserine (Ecoli) -> CO2 + Phosphatidylethanolamine (Ecoli)  (cytosol)
   Genes: JH815513_1_140

10. isoheptadecanoyl-phosphatidylserine decarboxylase, EC 4.1.1.65
   2 H+ + Diisoheptadecanoylphosphatidylserine <-> CO2 + Diisoheptadecanoylphosphatidylethanolamine  (cytosol)
   Genes: JH815513_1_140

11. anteisoheptadecanoyl-phosphatidylserine decarboxylase, EC 4.1.1.65
   2 H+ + Dianteisoheptadecanoylphosphatidylserine <-> CO2 + Dianteisoheptadecanoylphosphatidylethanolamine  (cytosol)
   Genes: JH815513_1_140

12. isotetradecanoyl-phosphatidylserine decarboxylase, EC 4.1.1.65
   2 H+ + Diisotetradecanoylphosphatidylserine <-> CO2 + Diisotetradecanoylphosphatidylethanolamine  (cytosol)
   Genes: JH815513_1_140

13. isopentadecanoyl-phosphatidylserine decarboxylase, EC 4.1.1.65
   2 H+ + Diisopentadecanoylphosphatidylserine <-> CO2 + Diisopentadecanoylphosphatidylethanolamine  (cytosol)
   Genes: JH815513_1_140

14. anteisopentadecanoyl-phosphatidylserine decarboxylase, EC 4.1.1.65
   2 H+ + Dianteisopentadecanoylphosphatidylserine <-> CO2 + Dianteisopentadecanoylphosphatidylethanolamine  (cytosol)
   Genes: JH815513_1_140

15. isohexadecanoyl-phosphatidylserine decarboxylase, EC 4.1.1.65
   2 H+ + Diisohexadecanoylphosphatidylserine <-> CO2 + Diisohexadecanoylphosphatidylethanolamine  (cytosol)
   Genes: JH815513_1_140

16. archaetidylserine decarboxylase, EC 4.1.1.65
   H+ + 2,3-O-phytanyl-sn-glycero-1-phosphoserine -> CO2 + 2,3-O-phytanyl-sn-glycero-1-phosphoethanolamine  (cytosol)
   Genes: JH815513_1_140

17. hydroxyarchaetidylserine decarboxylase, EC 4.1.1.65
   H+ + 2-O-(3’-hydroxy)phytanyl-3-O-phytanyl-sn-glycero-l-phosphoserine -> CO2 + 2-O-(3’-hydroxy)phytanyl-3-O-phytanyl-sn-glycero-l-phosphoethanolamine  (cytosol)
   Genes: JH815513_1_140

Subsystem: phosphatidylethanolamine biosynthesis I